One subsystem of AGORA 1.03 Methylobacterium populi BJ001, a genome-scale metabolic model of Methylobacterium populi BJ001: 6 reactions and 10 genes.

1. Adenosine phosphosulfate reductase (Menaquinol)
   Menaquinol 8 + Phosphoadenosine phosphosulfate => 2 H+ + Menaquinone 8 + adenosine 3,5-bismonophosphate(4-) + Sulfite  (cytosol)
   Genes: 441620.7.peg.2245

2. Thiosulfate thiol sulfurtransferase
   2 Reduced glutathione + thiosulfate(2-) <=> Oxidized glutathione + Hydrogen sulfide + Sulfite  (cytosol)
   Genes: g.1485.peg.3304

3. Sulfate adenyltransferase, EC 2.7.7.4
   ATP + GTP + H2O + sulfate => 5-adenylyl sulfate(2-) + GDP + phosphate + Diphosphate  (cytosol)
   Genes: 441620.7.peg.2243 or 441620.7.peg.2244

4. FMN-dependent monooxygenase taurine
   Reduced FMN + O2 + Taurine => Aminoacetaldehyde + FMN + H2O + H+ + Sulfite  (cytosol)
   Genes: g.1485.peg.2182 or g.1485.peg.4945

5. AMP,sulfite:thioredoxin-disulfide oxidoreductase(adenosine-5-phosphosulfate-forming)
   H2O + Phosphoadenosine phosphosulfate + Reduced thioredoxin => AMP + 2 H+ + phosphate + Sulfite + Oxidized thioredoxin  (cytosol)
   Genes: g.1485.peg.1226 and g.1485.peg.1226

6. Thioredoxin reductase (EC 1.8.1.9)
   H+ + NADPH + Oxidized thioredoxin <=> NADP+ + Reduced thioredoxin  (cytosol)
   Genes: g.1485.peg.3982 or g.1485.peg.3620 or g.1485.peg.788

Subsystem: Sulfur metabolism